Murein Recycling in Bacillus fordii DSM 16014 CIP 108821
Subsystem of EMBL GEMs Bacillus fordii DSM 16014 CIP 108821, a genome-scale metabolic model of Bacillus fordii DSM 16014 CIP 108821. It holds 9 reactions and 8 genes.
The model file names no subsystems; reactions are grouped by the subsystem or pathway that their identifiers have in BiGG, VMH, KEGG or MetaCyc, so a group may be only a fragment of its pathway.

1. L-alanyl-gamma-L-glutamate peptidase, EC 3.4.13.18
   L-alanine-L-glutamate + H2O → L-Alanine + L-Glutamate  (cytosol)
   Genes: WP_018708484.1

2. Murein D,D-endopeptidase (murein4px4p) (periplasm)
   H2O + Two disacharide linked murein units, tetrapeptide corsslinked tetrapeptide (A2pm->D-ala) (middle of chain) → Two linked disacharide tetrapeptide murein units (uncrosslinked, middle of chain)  (periplasm)

3. Murein lytic transglycosylase (murein4p4p) (periplasm)
   Two linked disacharide tetrapeptide murein units (uncrosslinked, middle of chain) → 2 N-Acetyl-D-glucosamine(anhydrous)N-Acetylmuramyl-tetrapeptide  (periplasm)
   Genes: WP_018708581.1 or WP_083934524.1

4. N-Acetyl-D-glucosamine(anhydrous)N-Acetylmuramyl-tetrapeptide L,D-carboxypeptidase (periplasmic)
   N-Acetyl-D-glucosamine(anhydrous)N-Acetylmuramyl-tetrapeptide + H2O → D-Alanine + N-Acetyl-D-glucosamine(anhydrous)N-Acetylmuramyl-tripeptide  (periplasm)

5. N-Acetyl-D-glucosamine(anhydrous)N-Acetylmuramyl-tripeptide amidase (periplasm)
   N-Acetyl-D-glucosamine(anhydrous)N-Acetylmuramyl-tripeptide + H2O → L-alanine-D-glutamate-meso-2,6-diaminoheptanedioate + N-Acetyl-D-glucosamine(anhydrous)N-Acetylmuramic acid  (periplasm)

6. Murein L,D-endopeptidase (murein3px3p) (periplasm)
   H2O + Two disacharide linked murein units, tripeptide crosslinked tripeptide (A2pm->A2pm) (middle of chain) → Two linked disacharide tripeptide murein units (uncrosslinked, middle of chain)  (periplasm)
   Genes: WP_018705055.1 or WP_018705095.1 or WP_018706090.1 or WP_018708267.1 or WP_018708790.1

7. Murein lytic transglycosylase (murein3p3p) (periplasm)
   Two linked disacharide tripeptide murein units (uncrosslinked, middle of chain) → 2 N-Acetyl-D-glucosamine(anhydrous)N-Acetylmuramyl-tripeptide  (periplasm)
   Genes: WP_018708581.1 or WP_083934524.1

8. Murein L,D-endopeptidase (murein5px3p) (periplasm)
   H2O + Two disacharide linked murein units, pentapeptide corsslinked tripeptide (A2pm->A2pm) (middle of chain) → Two linked disacharide pentapeptide and tripeptide murein units (uncrosslinked, middle of chain)  (periplasm)
   Genes: WP_018705055.1 or WP_018705095.1 or WP_018706090.1 or WP_018708267.1 or WP_018708790.1

9. Murein lytic transglycosylase (murein4p3p) (periplasm)
   Two linked disacharide tetrapeptide and tripeptide murein units (uncrosslinked, middle of chain) → N-Acetyl-D-glucosamine(anhydrous)N-Acetylmuramyl-tripeptide + N-Acetyl-D-glucosamine(anhydrous)N-Acetylmuramyl-tetrapeptide  (periplasm)
   Genes: WP_018708581.1 or WP_083934524.1